SRR9275506.asm1 (Gibbons-Lab/2021_microbiome_course_data): Transport, extracellular
Organism: an organism or community that the file does not name
44 reactions and 27 genes.
The model file names no subsystems; reactions are grouped by the subsystem or pathway that their identifiers have in BiGG, VMH, KEGG or MetaCyc, so a group may be only a fragment of its pathway.

1. L arabinitol transport via passive diffusion (ABTt)
   L Arabinitol [extracellular space] ⇌ L Arabinitol [cytosol]
   MetaNetX MNXR95190

2. 4 aminobutyrate reversible transport in via proton symport (ABUTt2r)
   4-Aminobutanoate [extracellular space] + H+ [extracellular space] → 4-Aminobutanoate [cytosol] + H+ [cytosol]
   Genes: k141_47_79
   Rhea 28915, 28916; MetaNetX MNXR94994

3. Acetaldehyde reversible transport (ACALDt)
   Acetaldehyde [extracellular space] ⇌ Acetaldehyde [cytosol]
   Genes: none (spontaneous)
   MetaNetX MNXR95212

4. N-acetyl-D-mannosamine transport via PTS (ACMANApts)
   N-Acetyl-D-mannosamine [extracellular space] + Phosphoenolpyruvate [cytosol] → N-Acetyl-D-mannosamine 6-phosphate [cytosol] + Pyruvate [cytosol]
   Genes: k141_20_6
   MetaNetX MNXR95275

5. N-acetylneuraminate proton symport (ACNAMt2)
   N-Acetylneuraminate [extracellular space] + H+ [extracellular space] → N-Acetylneuraminate [cytosol] + H+ [cytosol]
   Genes: k141_46_39
   Rhea 28987, 28988; MetaNetX MNXR95291

6. 2 oxoglutarate reversible transport via symport (AKGt2r)
   2-Oxoglutarate [extracellular space] + H+ [extracellular space] → 2-Oxoglutarate [cytosol] + H+ [cytosol]
   Genes: k141_56_144 or k141_58_92
   Rhea 29011, 29012; MetaNetX MNXR95661

7. L alanine reversible transport via proton symport (ALAt2r)
   L-Alanine [extracellular space] + H+ [extracellular space] → L-Alanine [cytosol] + H+ [cytosol]
   Genes: k141_58_122
   Rhea 29443, 29444; MetaNetX MNXR95704

8. Alanine-Sodium symporter (ALAt4)
   L-Alanine [extracellular space] + Sodium [extracellular space] → L-Alanine [cytosol] + Sodium [cytosol]
   Genes: k141_56_126 or k141_56_322 or k141_58_122
   Rhea 29283, 29284; MetaNetX MNXR95692

9. L arganine reversible transport via proton symport (ARGt2r)
   L-Arginine [extracellular space] + H+ [extracellular space] → L-Arginine [cytosol] + H+ [cytosol]
   Genes: k141_47_79 or k141_56_322
   MetaNetX MNXR95953

10. ARGtiDF (ARGt5r)
   L-Arginine [extracellular space] ⇌ L-Arginine [cytosol]
   Genes: k141_56_126 or k141_56_322
   Rhea 32143, 32144; MetaNetX MNXR95951

11. Benzoate transport (diffusion) (BZt)
   Benzoate [extracellular space] ⇌ Benzoate [cytosol]
   Genes: none (spontaneous)
   Rhea 32811, 32812; MetaNetX MNXR96370

12. CO2 transporter via diffusion (CO2t)
   CO2 [extracellular space] ⇌ CO2 [cytosol]
   Genes: none (spontaneous)
   MetaNetX MNXR96810

13. Deoxycytidine transport in via proton symport (DCYTt2)
   Deoxycytidine [extracellular space] + H+ [extracellular space] → Deoxycytidine [cytosol] + H+ [cytosol]
   Rhea 29975, 29976; MetaNetX MNXR97209

14. Deoxyribose transport via ABC system (DRIBabc)
   ATP [cytosol] + Deoxyribose [extracellular space] + H2O [cytosol] → ADP [cytosol] + Deoxyribose [cytosol] + H+ [cytosol] + Phosphate [cytosol]
   Genes: k141_33_74
   MetaNetX MNXR97782

15. Ethanolamine transport via diffusion  extracellular (ETHAt)
   Ethanolamine [extracellular space] ⇌ Ethanolamine [cytosol]
   Rhea 32747, 32748; MetaNetX MNXR97974

16. Iron  II  transport (FE2t)
   Fe2+ [extracellular space] → Fe2+ [cytosol]
   Genes: k141_28_116 or k141_57_88
   Rhea 28486, 28487; MetaNetX MNXR99505

17. Glycoaldehydye reversible transport (GCALDt)
   Glycolaldehyde [extracellular space] ⇌ Glycolaldehyde [cytosol]
   MetaNetX MNXR100061

18. Glyceraldehyde facilitated diffusion (GLYALDt)
   D-Glyceraldehyde [extracellular space] ⇌ D-Glyceraldehyde [cytosol]
   Genes: k141_47_32
   MetaNetX MNXR100311

19. Glycolate transport via diffusion (GLYCLTt)
   Glycolate [extracellular space] ⇌ Glycolate [cytosol]
   Rhea 29447, 29448; MetaNetX MNXR100333

20. Glycerol transport via channel (GLYCt)
   Glycerol [cytosol] ⇌ Glycerol [extracellular space]
   Genes: k141_47_32
   Rhea 29675, 29676; MetaNetX MNXR100343

21. Glycine reversible transport via proton symport (GLYt2r)
   Glycine [extracellular space] + H+ [extracellular space] → Glycine [cytosol] + H+ [cytosol]
   Genes: k141_58_109 or k141_58_122
   Rhea 28899, 28900; MetaNetX MNXR100368

22. Guanine reversible transport via proton symport (GUAt2r)
   Guanine [extracellular space] + H+ [extracellular space] → Guanine [cytosol] + H+ [cytosol]
   Genes: k141_56_112
   MetaNetX MNXR100466

23. H2O transport via diffusion (H2Ot)
   H2O [extracellular space] ⇌ H2O [cytosol]
   Genes: k141_47_32 (can also be spontaneous)
   Rhea 29667, 29668; MetaNetX MNXR98641

24. Hypoxanthine reversible transport via proton symport (HXANt2r)
   H+ [extracellular space] + Hypoxanthine [extracellular space] → H+ [cytosol] + Hypoxanthine [cytosol]
   Genes: k141_56_112
   MetaNetX MNXR100748

25. Potassium reversible transport  via proton symport (Kt2r)
   H+ [extracellular space] + Potassium [extracellular space] → H+ [cytosol] + Potassium [cytosol]
   Genes: k141_28_187 or k141_28_188
   Rhea 28490, 28491; MetaNetX MNXR100951

26. L lysine reversible transport via proton symport (LYSt2r)
   H+ [extracellular space] + L-Lysine [extracellular space] → H+ [cytosol] + L-Lysine [cytosol]
   Genes: k141_47_79
   Rhea 28911, 28912; MetaNetX MNXR101266

27. LYStiDF (LYSt5r)
   L-Lysine [extracellular space] ⇌ L-Lysine [cytosol]
   Genes: k141_47_79 or k141_56_126 or k141_56_322
   MetaNetX MNXR101269

28. Maltotetraose transport via ABC system (MALTTTRabc), EC 3.6.3
   ATP [cytosol] + H2O [cytosol] + Maltotetraose [extracellular space] → ADP [cytosol] + H+ [cytosol] + Maltotetraose [cytosol] + Phosphate [cytosol]
   Genes: k141_50_49 and k141_50_50
   MetaNetX MNXR101360

29. Maltose transport in via proton symport (MALTt2)
   H+ [extracellular space] + Maltose [extracellular space] → H+ [cytosol] + Maltose [cytosol]
   Genes: k141_46_39
   MetaNetX MNXR101365

30. D mannose transport in via proton symport (MANt2)
   H+ [extracellular space] + D-Mannose [extracellular space] → H+ [cytosol] + D-Mannose [cytosol]
   Genes: k141_35_29 or k141_46_39 or k141_50_17
   MetaNetX MNXR101403

31. Sodium proton antiporter  HNA is 11 (NAt3_1)
   H+ [extracellular space] + Sodium [cytosol] → H+ [cytosol] + Sodium [extracellular space]
   Genes: k141_46_11 or k141_57_62 or k141_58_111
   Rhea 29419, 29420; MetaNetX MNXR101803

32. Ammonia reversible transport (NH4t)
   Ammonium [extracellular space] ⇌ Ammonium [cytosol]
   Genes: k141_58_151
   Rhea 28747, 28748; MetaNetX MNXR101950

33. Octadecenoate  n C181  transport in via uniport (OCDCEAt)
   Octadecenoate (n-C18:1) [extracellular space] ⇌ Octadecenoate (n-C18:1) [cytosol]
   Rhea 33655, 33656; MetaNetX MNXR99110

34. Heme transport (PHEMEt)
   Protoheme [extracellular space] ⇌ Protoheme [cytosol]
   MetaNetX MNXR102625

35. L proline reversible transport via proton symport (PROt2r)
   H+ [extracellular space] + L-Proline [extracellular space] → H+ [cytosol] + L-Proline [cytosol]
   Genes: k141_58_109 or k141_58_35
   Rhea 28963, 28964; MetaNetX MNXR103211

36. Na+/Proline-L symporter (PROt4)
   Sodium [extracellular space] + L-Proline [extracellular space] → Sodium [cytosol] + L-Proline [cytosol]
   Genes: k141_58_35
   Rhea 28967, 28968; MetaNetX MNXR103197

37. Spermidine transport in via proton antiport (SPMDt3i)
   H+ [extracellular space] + Spermidine [cytosol] → H+ [cytosol] + Spermidine [extracellular space]
   Rhea 28735, 28736; MetaNetX MNXR104497

38. Sucrose transport in via proton symport (SUCRt2)
   H+ [extracellular space] + Sucrose [extracellular space] → H+ [cytosol] + Sucrose [cytosol]
   Genes: k141_46_39
   MetaNetX MNXR104640

39. Uracil transport via facilated diffusion (URAt)
   Uracil [extracellular space] ⇌ Uracil [cytosol]
   Genes: k141_11_35
   Rhea 27318, 27319; MetaNetX MNXR105147

40. Urea transport via facilitate diffusion (UREAt)
   Urea [extracellular space] ⇌ Urea [cytosol]
   Genes: k141_47_32
   Rhea 32799, 32800; MetaNetX MNXR105156

41. D xylose reversible transport (XYLt)
   D-Xylose [extracellular space] ⇌ D-Xylose [cytosol]
   Genes: k141_16_47 or k141_35_29
   MetaNetX MNXR105270

42. Ornithine transport via diffusion (ORNt)
   Ornithine [extracellular space] ⇌ Ornithine [cytosol]
   Genes: k141_56_126 or k141_56_322
   MetaNetX MNXR102223

43. Putrescine/ornithine antiporter (PTRCORNt7)
   Ornithine [cytosol] + Putrescine [extracellular space] ⇌ Ornithine [extracellular space] + Putrescine [cytosol]
   Genes: k141_56_126
   Rhea 28827, 28828; MetaNetX MNXR103336

44. Orntithine reversible transport in via proton symport (ORNt2r)
   H+ [extracellular space] + Ornithine [extracellular space] → H+ [cytosol] + Ornithine [cytosol]
   Genes: k141_47_79
   MetaNetX MNXR102224

Genes: k141_47_79, k141_20_6, k141_46_39, k141_56_144, k141_58_92, k141_58_122, k141_56_126, k141_56_322, k141_33_74, k141_28_116, k141_57_88, k141_47_32, k141_58_109, k141_56_112, k141_28_187, k141_28_188, k141_50_49, k141_50_50, k141_35_29, k141_50_17, k141_46_11, k141_57_62, k141_58_111, k141_58_151, k141_58_35, k141_11_35, k141_16_47